One subsystem of AGORA 1.03 Lactobacillus animalis KCTC 3501, a genome-scale metabolic model of Lactobacillus animalis KCTC 3501: 24 reactions and 15 genes.

reaction | equation | compartment | EC | gene rule | PMID
Carbamoyl-Phosphate Synthase (Glutamine-Hydrolysing) | 2 ATP + L-glutamine + H2O + Bicarbonate -> 2 ADP + Carbamoyl phosphate + L-glutamate(1-) + 2 H+ + phosphate | cytosol | 6.3.5.5 | 930942.3.peg.962 or 930942.3.peg.963 | -
aspartate carbamoyltransferase | L-aspartate(1-) + Carbamoyl phosphate -> N-Carbamoyl-L-aspartate + H+ + phosphate | cytosol | 2.1.3.2 | 930942.3.peg.965 | -
Dihydroorotase | (S)-dihydroorotate + H2O <-> N-Carbamoyl-L-aspartate + H+ | cytosol | 3.5.2.3 | 930942.3.peg.964 | -
CTP Synthase (Glutamine) | ATP + L-glutamine + H2O + UTP -> ADP + CTP + L-glutamate(1-) + 2 H+ + phosphate | cytosol | 6.3.4.2 | 930942.3.peg.1335 | -
dihydoorotic acid dehydrogenase (quinone8) | (S)-dihydroorotate + Ubiquinone-8 -> Orotate + Ubiquinol-8 | cytosol | - | 930942.3.peg.960 or 930942.3.peg.961 | -
Orotidine-5-phosphate pyrophosphate phosphoribosyltransferase | Orotate + 5-Phospho-alpha-D-ribose 1-diphosphate -> Orotidine 5-phosphate + Diphosphate | cytosol | - | 930942.3.peg.958 | -
Orotidine-5-Phosphate Decarboxylase | H+ + Orotidine 5-phosphate -> CO2 + UMP | cytosol | 4.1.1.23 | 930942.3.peg.959 | -
dihydroorotic acid (menaquinone-8) | (S)-dihydroorotate + Menaquinone 8 -> Menaquinol 8 + Orotate | cytosol | - | 930942.3.peg.960 or 930942.3.peg.961 | -
thymidine kinase GTPThymidine | GTP + Thymidine -> dTMP + GDP + H+ | cytosol | - | - | -
Uridine Kinase (ATP:Uridine) | ATP + Uridine -> ADP + H+ + UMP | cytosol | 2.7.1.213, 2.7.1.48 | g.3735.peg.1411 | -
cytidine kinase (dCTP:Cytidine) | Cytidine + dCTP -> CMP + dCDP + H+ | cytosol | - | g.3735.peg.1411 | -
cytidine kinase (dUTP:Cytidine) | Cytidine + dUTP -> CMP + dUDP + H+ | cytosol | - | g.3735.peg.1411 | -
cytidine kinase (dATP:Cytidine) | Cytidine + dATP -> CMP + dADP + H+ | cytosol | - | g.3735.peg.1411 | -
cytidine kinase (dGTP:Cytidine) | Cytidine + dGTP -> CMP + dGDP + H+ | cytosol | - | g.3735.peg.1411 | -
cytidine kinase (dTTP:Cytidine) | Cytidine + dTTP -> CMP + dTDP + H+ | cytosol | - | g.3735.peg.1411 | -
uridine kinase (GTP:Uridine) | GTP + Uridine -> GDP + H+ + UMP | cytosol | 2.7.1.48 | g.3735.peg.1411 | -
Urik3 | ITP(3-) + Uridine -> H+ + IDP(3-) + UMP | cytosol | 2.7.1.48 | g.3735.peg.1411 | -
uridine kinase (UTP:Uridine) | Uridine + UTP -> H+ + UDP + UMP | cytosol | - | g.3735.peg.1411 | -
uridine kinase (dCTP:Uridine) | dCTP + Uridine -> dCDP + H+ + UMP | cytosol | - | g.3735.peg.1411 | -
uridine kinase (dUTP:Uridine) | dUTP + Uridine -> dUDP + H+ + UMP | cytosol | - | g.3735.peg.1411 | -
uridine kinase (dATP:Uridine) | dATP + Uridine -> dADP + H+ + UMP | cytosol | - | g.3735.peg.1411 | -
uridine kinase (dGTP:Uridine) | dGTP + Uridine -> dGDP + H+ + UMP | cytosol | - | g.3735.peg.1411 | -
uridine kinase (dTTP:Uridine) | dTTP + Uridine -> dTDP + H+ + UMP | cytosol | - | g.3735.peg.1411 | -
yUMP synthetase | alpha-D-Ribose 5-phosphate + uracil <-> H2O + Pseudouridine 5-phosphate | cytosol | - | ((g.3735.peg.554) and (g.3735.peg.543)) or ((g.3735.peg.1645) and (g.3735.peg.1467) and (g.3735.peg.1615)) | -

Genes: 930942.3.peg.965, 930942.3.peg.962, 930942.3.peg.963, 930942.3.peg.1335, 930942.3.peg.960, 930942.3.peg.961, 930942.3.peg.964, 930942.3.peg.959, 930942.3.peg.958, g.3735.peg.1411, g.3735.peg.554, g.3735.peg.543, g.3735.peg.1645, g.3735.peg.1467, g.3735.peg.1615

Subsystem: Pyrimidine synthesis